Escherichia_coli_str_K_12_substr_MG1655.mat&Lactobacillus_plantarum_JDM1.mat (Aruldoss-Immanuel/Community_model): Glycerophospholipid metabolism (part 3 of 3)
Organism: Escherichia coli
389 reactions and 52 genes.

262. glycerol-3-phosphate acyltransferase (C12:0)
   Dodecanoyl-ACP (n-C12:0ACP) + Glycerol 3-phosphate → 1-acyl-sn-glycerol 3-phosphate(2-) + acyl carrier protein  (unknownCompartment2)
   Genes: 644042.15.peg.1592_org2 and 644042.15.peg.1402_org2

263. 1-tetradecanoyl-sn-glycerol 3-phosphate O-acyltransferase (n-C12:0)
   1-acyl-sn-glycerol 3-phosphate(2-) + Dodecanoyl-ACP (n-C12:0ACP) → acyl carrier protein + 1,2-didodecanoyl-sn-glycerol 3-phosphate  (unknownCompartment2)
   Genes: 644042.15.peg.1766_org2

264. CDP-diacylglycerol synthetase (n-C12:0)
   CTP + H+ + 1,2-didodecanoyl-sn-glycerol 3-phosphate → CDP-1,2-didodecanoylglycerol + Diphosphate  (unknownCompartment2)
   Genes: 644042.15.peg.1756_org2

265. Phosphatidylglycerol synthase (n-C12:0)
   CDP-1,2-didodecanoylglycerol + Glycerol 3-phosphate → CMP + H+ + Phosphatidylglycerophosphate (didodecanoyl, n-C12:0)  (unknownCompartment2)
   Genes: 644042.15.peg.1978_org2

266. Lysophospholipase L1 (2-acylglycerophosphotidate, n-C12:0)
   1-acyl-sn-glycerol 3-phosphate(2-) + H2O → laurate + Glycerol 3-phosphate + H+  (unknownCompartment2)
   Genes: 644042.15.peg.2443_org2

267. glycerol-3-phosphate acyltransferase (C14:0)
   Glycerol 3-phosphate + Myristoyl-ACP (n-C14:0ACP) → 1-tetradecanoyl-sn-glycerol 3-phosphate + acyl carrier protein  (unknownCompartment2)
   Genes: 644042.15.peg.1592_org2 and 644042.15.peg.1402_org2

268. 1-tetradecanoyl-sn-glycerol 3-phosphate O-acyltransferase (n-C14:0)
   1-tetradecanoyl-sn-glycerol 3-phosphate + Myristoyl-ACP (n-C14:0ACP) → acyl carrier protein + 1,2-ditetradecanoyl-sn-glycerol 3-phosphate  (unknownCompartment2)
   Genes: 644042.15.peg.1766_org2

269. Lysophospholipase L1 (2-acylglycerophosphotidate, n-C14:0)
   1-tetradecanoyl-sn-glycerol 3-phosphate + H2O → Glycerol 3-phosphate + H+ + tetradecanoate (n-C14:0)  (unknownCompartment2)
   Genes: 644042.15.peg.2443_org2

270. glycerol-3-phosphate acyltransferase (C14:1)
   Glycerol 3-phosphate + cis-tetradec-7-enoyl-[acyl-carrier protein] (n-C14:1) → 1-tetradec-7-enoyl-sn-glycerol 3-phosphate + acyl carrier protein  (unknownCompartment2)
   Genes: 644042.15.peg.1592_org2 and 644042.15.peg.1402_org2

271. 1-tetradec-7-enoyl-sn-glycerol 3-phosphate O-acyltransferase (n-C14:1)
   1-tetradec-7-enoyl-sn-glycerol 3-phosphate + cis-tetradec-7-enoyl-[acyl-carrier protein] (n-C14:1) → acyl carrier protein + 1,2-ditetradec-7-enoyl-sn-glycerol 3-phosphate  (unknownCompartment2)
   Genes: 644042.15.peg.1766_org2

272. CDP-diacylglycerol synthetase (n-C14:1)
   CTP + H+ + 1,2-ditetradec-7-enoyl-sn-glycerol 3-phosphate → CDP-1,2-ditetradec-7-enoylglycerol + Diphosphate  (unknownCompartment2)
   Genes: 644042.15.peg.1756_org2

273. Phosphatidylglycerol synthase (n-C14:1)
   CDP-1,2-ditetradec-7-enoylglycerol + Glycerol 3-phosphate → CMP + H+ + Phosphatidylglycerophosphate (ditetradec-7-enoyl, n-C14:1)  (unknownCompartment2)
   Genes: 644042.15.peg.1978_org2

274. Lysophospholipase L1 (2-acylglycerophosphotidate, n-C14:1)
   1-tetradec-7-enoyl-sn-glycerol 3-phosphate + H2O → Glycerol 3-phosphate + H+ + tetradecenoate (n-C14:1)  (unknownCompartment2)
   Genes: 644042.15.peg.2443_org2

275. glycerol-3-phosphate acyltransferase (C16:0)
   Glycerol 3-phosphate + Palmitoyl-ACP (n-C16:0ACP) → 1-hexadecanoyl-sn-glycerol 3-phosphate + acyl carrier protein  (unknownCompartment2)
   Genes: 644042.15.peg.1592_org2 and 644042.15.peg.1402_org2

276. palmitoyl-1-acylglycerol-3-phosphate O-acyltransferase
   1-hexadecanoyl-sn-glycerol 3-phosphate + Palmitoyl-CoA (n-C16:0CoA) → CoA + 1,2-dihexadecanoyl-sn-glycerol 3-phosphate  (unknownCompartment2)
   Genes: 644042.15.peg.1766_org2

277. CDP-diacylglycerol synthetase (n-C16:0)
   CTP + H+ + 1,2-dihexadecanoyl-sn-glycerol 3-phosphate → CDP-1,2-dihexadecanoylglycerol + Diphosphate  (unknownCompartment2)
   Genes: 644042.15.peg.1756_org2

278. Phosphatidylglycerol synthase (n-C16:0)
   CDP-1,2-dihexadecanoylglycerol + Glycerol 3-phosphate → CMP + H+ + Phosphatidylglycerophosphate (dihexadecanoyl, n-C16:0)  (unknownCompartment2)
   Genes: 644042.15.peg.1978_org2

279. 1-hexadecanoyl-sn-glycerol 3-phosphate O-acyltransferase (n-C16:0)
   1-hexadecanoyl-sn-glycerol 3-phosphate + Palmitoyl-ACP (n-C16:0ACP) → acyl carrier protein + 1,2-dihexadecanoyl-sn-glycerol 3-phosphate  (unknownCompartment2)
   Genes: 644042.15.peg.1766_org2

280. Lysophospholipase L1 (2-acylglycerophosphotidate, n-C16:0)
   1-hexadecanoyl-sn-glycerol 3-phosphate + H2O → Glycerol 3-phosphate + H+ + Hexadecanoate (n-C16:0)  (unknownCompartment2)
   Genes: 644042.15.peg.2443_org2

281. glycerol-3-phosphate acyltransferase (C16:1)
   Glycerol 3-phosphate + cis-hexadec-9-enoyl-[acyl-carrier protein] (n-C16:1) → 1-hexadec-9-enoyl-sn-glycerol 3-phosphate + acyl carrier protein  (unknownCompartment2)
   Genes: 644042.15.peg.1592_org2 and 644042.15.peg.1402_org2

282. 1-hexadec-7-enoyl-sn-glycerol 3-phosphate O-acyltransferase (n-C16:1)
   1-hexadec-9-enoyl-sn-glycerol 3-phosphate + cis-hexadec-9-enoyl-[acyl-carrier protein] (n-C16:1) → acyl carrier protein + 1,2-dihexadec-9-enoyl-sn-glycerol 3-phosphate  (unknownCompartment2)
   Genes: 644042.15.peg.1766_org2

283. CDP-diacylglycerol synthetase (n-C16:1)
   CTP + H+ + 1,2-dihexadec-9-enoyl-sn-glycerol 3-phosphate → CDP-1,2-dihexadec-9-enoylglycerol + Diphosphate  (unknownCompartment2)
   Genes: 644042.15.peg.1756_org2

284. Phosphatidylglycerol synthase (n-C16:1)
   CDP-1,2-dihexadec-9-enoylglycerol + Glycerol 3-phosphate → CMP + H+ + Phosphatidylglycerophosphate (dihexadec-9-enoyl, n-C16:1)  (unknownCompartment2)
   Genes: 644042.15.peg.1978_org2

285. Lysophospholipase L1 (2-acylglycerophosphotidate, n-C16:1)
   1-hexadec-9-enoyl-sn-glycerol 3-phosphate + H2O → Glycerol 3-phosphate + H+ + Hexadecenoate (n-C16:1)  (unknownCompartment2)
   Genes: 644042.15.peg.2443_org2

286. glycerol-3-phosphate acyltransferase (C18:0)
   Glycerol 3-phosphate + Octadecanoyl-ACP (n-C18:0ACP) → 1-octadecanoyl-sn-glycerol 3-phosphate + acyl carrier protein  (unknownCompartment2)
   Genes: 644042.15.peg.1592_org2 and 644042.15.peg.1402_org2

287. 1-octadecanoyl-sn-glycerol 3-phosphate O-acyltransferase (n-C18:0)
   1-octadecanoyl-sn-glycerol 3-phosphate + Octadecanoyl-ACP (n-C18:0ACP) → acyl carrier protein + 1,2-dioctadecanoyl-sn-glycerol 3-phosphate  (unknownCompartment2)
   Genes: 644042.15.peg.1766_org2

288. Phosphatidate phosphatase (n-C18:0)
   H2O + 1,2-dioctadecanoyl-sn-glycerol 3-phosphate → 1,2-Diacyl-sn-glycerol (dioctadecanoyl, n-C18:0) + phosphate  (unknownCompartment2)

289. diacylglycerol kinase (n-C18:0)
   1,2-Diacyl-sn-glycerol (dioctadecanoyl, n-C18:0) + ATP → ADP + H+ + 1,2-dioctadecanoyl-sn-glycerol 3-phosphate  (unknownCompartment2)
   Genes: 644042.15.peg.1701_org2

290. Lysophospholipase L1 (2-acylglycerophosphotidate, n-C18:0)
   1-octadecanoyl-sn-glycerol 3-phosphate + H2O → Glycerol 3-phosphate + H+ + octadecanoate (n-C18:0)  (unknownCompartment2)
   Genes: 644042.15.peg.2443_org2

291. glycerol-3-phosphate acyltransferase (C18:1)
   Glycerol 3-phosphate + cis-octadec-11-enoyl-[acyl-carrier protein] (n-C18:1) → 1-octadec-11-enoyl-sn-glycerol 3-phosphate + acyl carrier protein  (unknownCompartment2)
   Genes: 644042.15.peg.1592_org2 and 644042.15.peg.1402_org2

292. 1-octadec-7-enoyl-sn-glycerol 3-phosphate O-acyltransferase (n-C18:1)
   1-octadec-11-enoyl-sn-glycerol 3-phosphate + cis-octadec-11-enoyl-[acyl-carrier protein] (n-C18:1) → acyl carrier protein + 1,2-dioctadec-11-enoyl-sn-glycerol 3-phosphate  (unknownCompartment2)
   Genes: 644042.15.peg.1766_org2

293. CDP-diacylglycerol synthetase (n-C18:1)
   CTP + H+ + 1,2-dioctadec-11-enoyl-sn-glycerol 3-phosphate → CDP-1,2-dioctadec-11-enoylglycerol + Diphosphate  (unknownCompartment2)
   Genes: 644042.15.peg.1756_org2

294. Phosphatidylglycerol synthase (n-C18:1)
   CDP-1,2-dioctadec-11-enoylglycerol + Glycerol 3-phosphate → CMP + H+ + Phosphatidylglycerophosphate (dioctadec-11-enoyl, n-C18:1)  (unknownCompartment2)
   Genes: 644042.15.peg.1978_org2

295. Lysophospholipase L1 (2-acylglycerophosphotidate, n-C18:1)
   1-octadec-11-enoyl-sn-glycerol 3-phosphate + H2O → Glycerol 3-phosphate + H+ + octadecenoate (n-C18:1)  (unknownCompartment2)
   Genes: 644042.15.peg.2443_org2

296. anteisopentadecanoyl-glycerol-3-phosphate O-acyltransferase
   fa4coa,Anteiso-C15:0 CoA Anteisopentadecanoyl-CoA + Glycerol 3-phosphate + H+ → 1-anteisopentadecanoyl-sn-glycerol 3-phosphate (12-methyl-tetradecanoyl, anteiso-C15) + CoA  (unknownCompartment2)
   Genes: 644042.15.peg.1592_org2 and 644042.15.peg.1402_org2

297. anteisopentadecanoyl-1-acylglycerol-3-phosphate O-acyltransferase
   1-anteisopentadecanoyl-sn-glycerol 3-phosphate (12-methyl-tetradecanoyl, anteiso-C15) + fa4coa,Anteiso-C15:0 CoA Anteisopentadecanoyl-CoA → CoA + H+ + 1,2-dianteisopentadecanoyl-sn-glycerol 3-phosphate (12-methyl-tetradecanoyl, anteiso-C15)  (unknownCompartment2)
   Genes: 644042.15.peg.1766_org2

298. anteisopentadecanoyl-phosphatidate cytidylyltransferase
   CTP + H+ + 1,2-dianteisopentadecanoyl-sn-glycerol 3-phosphate (12-methyl-tetradecanoyl, anteiso-C15) → CDP-1,2-dianteisopentadecanoylglycerol (12-methyl-tetradecanoyl, anteiso-C15) + Diphosphate  (unknownCompartment2)
   Genes: 644042.15.peg.1756_org2

299. anteisopentadecanoyl-CDPdiacylglycerolsn-glycerol-3-phosphate 3-phosphatidyltransferase
   CDP-1,2-dianteisopentadecanoylglycerol (12-methyl-tetradecanoyl, anteiso-C15) + Glycerol 3-phosphate → CMP + H+ + Phosphatidylglycerophosphate (12-methyl-tetradecanoyl, anteiso-C15)  (unknownCompartment2)
   Genes: 644042.15.peg.1978_org2

300. anteisoheptadecanoyl-glycerol-3-phosphate O-acyltransferase
   fa12coa,Anteiso-C17:0 CoA Anteisoheptadecanoyl-CoA + Glycerol 3-phosphate → 1-anteisoheptadecanoyl-sn-glycerol 3-phosphate (14-methyl-hexadecanoyl, anteiso-C17) + CoA  (unknownCompartment2)
   Genes: 644042.15.peg.1592_org2 and 644042.15.peg.1402_org2

301. anteisoheptadecanoyl-1-acylglycerol-3-phosphate O-acyltransferase
   1-anteisoheptadecanoyl-sn-glycerol 3-phosphate (14-methyl-hexadecanoyl, anteiso-C17) + fa12coa,Anteiso-C17:0 CoA Anteisoheptadecanoyl-CoA → CoA + 1,2-dianteisoheptadecanoyl-sn-glycerol 3-phosphate (14-methyl-hexadecanoyl, anteiso-C17)  (unknownCompartment2)
   Genes: 644042.15.peg.1766_org2

302. anteisoheptadecanoyl-phosphatidate cytidylyltransferase
   CTP + H+ + 1,2-dianteisoheptadecanoyl-sn-glycerol 3-phosphate (14-methyl-hexadecanoyl, anteiso-C17) → CDP-1,2-dianteisoheptadecanoylglycerol (14-methyl-hexadecanoyl, anteiso-C17) + Diphosphate  (unknownCompartment2)
   Genes: 644042.15.peg.1756_org2

303. anteisoheptadecanoyl-CDPdiacylglycerolsn-glycerol-3-phosphate 3-phosphatidyltransferase
   CDP-1,2-dianteisoheptadecanoylglycerol (14-methyl-hexadecanoyl, anteiso-C17) + Glycerol 3-phosphate → CMP + H+ + Phosphatidylglycerophosphate (14-methyl-hexadecanoyl, anteiso-C17)  (unknownCompartment2)
   Genes: 644042.15.peg.1978_org2

304. anteisoheptadecanoyl-Phosphatidylglycerophosphate phosphohydrolase
   H2O + Phosphatidylglycerophosphate (14-methyl-hexadecanoyl, anteiso-C17) → Phosphatidylglycerol (14-methyl-hexadecanoyl, anteiso-C17) + phosphate  (unknownCompartment2)

305. anteisoheptadecanoyl-CDPdiacylglycerol-serine O-phosphatidyltransferase
   CDP-1,2-dianteisoheptadecanoylglycerol (14-methyl-hexadecanoyl, anteiso-C17) + L-serine → CMP + H+ + Phosphatidylserine (14-methyl-hexadecanoyl, anteiso-C17)  (unknownCompartment2)

306. anteisoheptadecanoyl-phosphatidylserine decarboxylase
   H+ + Phosphatidylserine (14-methyl-hexadecanoyl, anteiso-C17) → CO2 + Phosphatidylethanolamine (14-methyl-hexadecanoyl, anteiso-C17)  (unknownCompartment2)

307. anteisoheptadecanoyl-phosphatidic acid phosphatase
   H2O + 1,2-dianteisoheptadecanoyl-sn-glycerol 3-phosphate (14-methyl-hexadecanoyl, anteiso-C17) → 1,2-Dianteisoheptadecanoyl-sn-glycerol + phosphate  (unknownCompartment2)

308. anteisoheptadecanoyl-UDP-glucosyltransferase (monoglucosyl)
   1,2-Dianteisoheptadecanoyl-sn-glycerol + UDPglucose ⇌ H+ + Monoglucosyl-1,2 dianteisoheptadecanoylglycerol + UDP  (unknownCompartment2)

309. anteisoheptadecanoyl-UDP-glucosyltransferase (diglucosyl)
   Monoglucosyl-1,2 dianteisoheptadecanoylglycerol + UDPglucose ⇌ Diglucosyl-1,2 dianteisoheptadecanoylglycerol + H+ + UDP  (unknownCompartment2)

310. anteisoheptadecanoyl-Diacylglycerol kinase
   1,2-Dianteisoheptadecanoyl-sn-glycerol + ATP → ADP + H+ + 1,2-dianteisoheptadecanoyl-sn-glycerol 3-phosphate (14-methyl-hexadecanoyl, anteiso-C17)  (unknownCompartment2)
   Genes: 644042.15.peg.1701_org2

311. isotetradecanoyl-glycerol-3-phosphate O-acyltransferase
   Glycerol 3-phosphate + H+ + fa1coa,Iso-C14:0 CoA Isotetradecanoyl-CoA → 1-isotetradecanoyl-sn-glycerol 3-phosphate (12-methyl-tridecanoyl, iso-C14) + CoA  (unknownCompartment2)
   Genes: 644042.15.peg.1592_org2 and 644042.15.peg.1402_org2

312. isotetradecanoyl-1-acylglycerol-3-phosphate O-acyltransferase
   1-isotetradecanoyl-sn-glycerol 3-phosphate (12-methyl-tridecanoyl, iso-C14) + fa1coa,Iso-C14:0 CoA Isotetradecanoyl-CoA → CoA + H+ + 1,2-diisotetradecanoyl-sn-glycerol 3-phosphate (12-methyl-tridecanoyl, iso-C14)  (unknownCompartment2)
   Genes: 644042.15.peg.1766_org2

313. isotetradecanoyl-phosphatidate cytidylyltransferase
   CTP + H+ + 1,2-diisotetradecanoyl-sn-glycerol 3-phosphate (12-methyl-tridecanoyl, iso-C14) → CDP-1,2-diisotetradecanoylglycerol (12-methyl-tridecanoyl, iso-C14) + Diphosphate  (unknownCompartment2)
   Genes: 644042.15.peg.1756_org2

314. isotetradecanoyl-CDPdiacylglycerolsn-glycerol-3-phosphate 3-phosphatidyltransferase
   CDP-1,2-diisotetradecanoylglycerol (12-methyl-tridecanoyl, iso-C14) + Glycerol 3-phosphate → CMP + H+ + Phosphatidylglycerophosphate (12-methyltridecanoyl, iso-C14)  (unknownCompartment2)
   Genes: 644042.15.peg.1978_org2

315. isopentadecanoyl-glycerol-3-phosphate O-acyltransferase
   Glycerol 3-phosphate + H+ + fa3coa,Iso-C15:0 CoA Isopentadecanoyl-CoA → 1-isopentadecanoyl-sn-glycerol 3-phosphate (13-methyl-tetradecanoyl, iso-C15) + CoA  (unknownCompartment2)
   Genes: 644042.15.peg.1592_org2 and 644042.15.peg.1402_org2

316. isopentadecanoyl-1-acylglycerol-3-phosphate O-acyltransferase
   1-isopentadecanoyl-sn-glycerol 3-phosphate (13-methyl-tetradecanoyl, iso-C15) + fa3coa,Iso-C15:0 CoA Isopentadecanoyl-CoA → CoA + H+ + 1,2-diisopentadecanoyl-sn-glycerol 3-phosphate (13-methyl-tetradecanoyl, iso-C15)  (unknownCompartment2)
   Genes: 644042.15.peg.1766_org2

317. isopentadecanoyl-phosphatidate cytidylyltransferase
   CTP + H+ + 1,2-diisopentadecanoyl-sn-glycerol 3-phosphate (13-methyl-tetradecanoyl, iso-C15) → CDP-1,2-diisopentadecanoylglycerol (13-methyl-tetradecanoyl, iso-C15) + Diphosphate  (unknownCompartment2)
   Genes: 644042.15.peg.1756_org2

318. isopentadecanoyl-CDPdiacylglycerolsn-glycerol-3-phosphate 3-phosphatidyltransferase
   CDP-1,2-diisopentadecanoylglycerol (13-methyl-tetradecanoyl, iso-C15) + Glycerol 3-phosphate → CMP + H+ + Phosphatidylglycerophosphate (13-methyltetradecanoyl, iso-C15)  (unknownCompartment2)
   Genes: 644042.15.peg.1978_org2

319. isohexadecanoyl-glycerol-3-phosphate O-acyltransferase
   Glycerol 3-phosphate + H+ + fa6coa,Iso-C16:0 CoA Isohexadecanoyl-CoA → 1-isohexadecanoyl-sn-glycerol 3-phosphate (14-methyl-pentadecanoyl, iso-C16) + CoA  (unknownCompartment2)
   Genes: 644042.15.peg.1592_org2 and 644042.15.peg.1402_org2

320. isohexadecanoyl-1-acylglycerol-3-phosphate O-acyltransferase
   1-isohexadecanoyl-sn-glycerol 3-phosphate (14-methyl-pentadecanoyl, iso-C16) + fa6coa,Iso-C16:0 CoA Isohexadecanoyl-CoA → CoA + H+ + 1,2-diisohexadecanoyl-sn-glycerol 3-phosphate (14-methyl-pentadecanoyl, iso-C16)  (unknownCompartment2)
   Genes: 644042.15.peg.1766_org2

321. isohexadecanoyl-phosphatidate cytidylyltransferase
   CTP + H+ + 1,2-diisohexadecanoyl-sn-glycerol 3-phosphate (14-methyl-pentadecanoyl, iso-C16) → CDP-1,2-diisohexadecanoylglycerol (14-methyl-pentadecanoyl, iso-C16) + Diphosphate  (unknownCompartment2)
   Genes: 644042.15.peg.1756_org2

322. isohexadecanoyl-CDPdiacylglycerolsn-glycerol-3-phosphate 3-phosphatidyltransferase
   CDP-1,2-diisohexadecanoylglycerol (14-methyl-pentadecanoyl, iso-C16) + Glycerol 3-phosphate → CMP + H+ + Phosphatidylglycerophosphate (14-methylpentadecanoyl, iso-C16)  (unknownCompartment2)
   Genes: 644042.15.peg.1978_org2

323. isoheptadecanoyl-glycerol-3-phosphate O-acyltransferase
   Glycerol 3-phosphate + fa11coa, Iso-C17:0 CoA Isoheptadecanoyl-CoA → 1-isoheptadecanoyl-sn-glycerol 3-phosphate (15-methyl-hexadecanoyl, iso-C17) + CoA  (unknownCompartment2)
   Genes: 644042.15.peg.1592_org2 and 644042.15.peg.1402_org2

324. isoheptadecanoyl-1-acylglycerol-3-phosphate O-acyltransferase
   1-isoheptadecanoyl-sn-glycerol 3-phosphate (15-methyl-hexadecanoyl, iso-C17) + fa11coa, Iso-C17:0 CoA Isoheptadecanoyl-CoA → CoA + 1,2-diisoheptadecanoyl-sn-glycerol 3-phosphate (15-methyl-hexadecanoyl, iso-C17)  (unknownCompartment2)
   Genes: 644042.15.peg.1766_org2

325. isoheptadecanoyl-phosphatidate cytidylyltransferase
   CTP + H+ + 1,2-diisoheptadecanoyl-sn-glycerol 3-phosphate (15-methyl-hexadecanoyl, iso-C17) → CDP-1,2-diisoheptadecanoylglycerol (15-methyl-hexadecanoyl, iso-C17) + Diphosphate  (unknownCompartment2)
   Genes: 644042.15.peg.1756_org2

326. isoheptadecanoyl-CDPdiacylglycerolsn-glycerol-3-phosphate 3-phosphatidyltransferase
   CDP-1,2-diisoheptadecanoylglycerol (15-methyl-hexadecanoyl, iso-C17) + Glycerol 3-phosphate → CMP + H+ + Phosphatidylglycerophosphate (15-methyl-hexadecanoyl, iso-C17)  (unknownCompartment2)
   Genes: 644042.15.peg.1978_org2

327. isoheptadecanoyl-Phosphatidylglycerophosphate phosphohydrolase
   H2O + Phosphatidylglycerophosphate (15-methyl-hexadecanoyl, iso-C17) → Phosphatidylglycerol (15-methyl-hexadecanoyl, iso-C17) + phosphate  (unknownCompartment2)

328. isoheptadecanoyl-CDPdiacylglycerol-serine O-phosphatidyltransferase
   CDP-1,2-diisoheptadecanoylglycerol (15-methyl-hexadecanoyl, iso-C17) + L-serine → CMP + H+ + Phosphatidylserine (15-methyl-hexadecanoyl, iso-C17)  (unknownCompartment2)

329. isoheptadecanoyl-phosphatidylserine decarboxylase
   H+ + Phosphatidylserine (15-methyl-hexadecanoyl, iso-C17) → CO2 + Phosphatidylethanolamine (15-methyl-hexadecanoyl, iso-C17)  (unknownCompartment2)

330. isoheptadecanoyl-phosphatidic acid phosphatase
   H2O + 1,2-diisoheptadecanoyl-sn-glycerol 3-phosphate (15-methyl-hexadecanoyl, iso-C17) → 1,2-Diisoheptadecanoyl-sn-glycerol + phosphate  (unknownCompartment2)

331. isoheptadecanoyl-Diacylglycerol kinase
   1,2-Diisoheptadecanoyl-sn-glycerol + ATP → ADP + H+ + 1,2-diisoheptadecanoyl-sn-glycerol 3-phosphate (15-methyl-hexadecanoyl, iso-C17)  (unknownCompartment2)
   Genes: 644042.15.peg.1701_org2

332. glycerol-3-phosphate cytidylyltransferase
   CTP + Glycerol 3-phosphate + H+ → CDPglycerol + Diphosphate  (unknownCompartment2)
   Genes: 644042.15.peg.1078_org2

333. Glycerol-3-Phosphate Dehydrogenase (NAD)
   Glycerol 3-phosphate + NAD+ ⇌ Dihydroxyacetone phosphate + H+ + NADH  (unknownCompartment2)
   Genes: 644042.15.peg.634_org2

334. glycerol-3-phosphate dehydrogenase (NADP)
   Glycerol 3-phosphate + NADP+ ⇌ Dihydroxyacetone phosphate + H+ + NADPH  (unknownCompartment2)
   Genes: 644042.15.peg.634_org2

335. glycerol 3 phosphate dehydrogenase FAD
   FAD + Glycerol 3-phosphate ⇌ Dihydroxyacetone phosphate + FADH2  (unknownCompartment2)
   Genes: 644042.15.peg.334_org2

336. glycerol-3-phosphate dehydrogenase (ubiquinone-8)
   Glycerol 3-phosphate + Ubiquinone-8 → Dihydroxyacetone phosphate + Ubiquinol-8  (unknownCompartment2)
   Genes: 644042.15.peg.334_org2

337. glycerol-3-phosphate dehydrogenase (menaquinone-8)
   Glycerol 3-phosphate + Menaquinone 8 → Dihydroxyacetone phosphate + Menaquinol 8  (unknownCompartment2)
   Genes: 644042.15.peg.334_org2

338. glycerol-3-phosphate dehydrogenase (demethylmenaquinone-8)
   2-Demethylmenaquinone 8 + Glycerol 3-phosphate → 2-Demethylmenaquinol 8 + Dihydroxyacetone phosphate  (unknownCompartment2)
   Genes: 644042.15.peg.334_org2

339. Phosphatidylserine syntase (n-C18:0)
   CDP-1,2-dioctadecanoylglycerol + L-serine → CMP + H+ + phosphatidylserine (dioctadecanoyl, n-C18:0)  (unknownCompartment2)

340. Phosphatidylserine decarboxylase (n-C18:0)
   H+ + phosphatidylserine (dioctadecanoyl, n-C18:0) → CO2 + phosphatidylethanolamine (dioctadecanoyl, n-C18:0)  (unknownCompartment2)

341. apolipoprotein N acyl transferase
   Acetyl-CoA + H2O + 2,3,4,5-Tetrahydrodipicolinate ⇌ N Acetyl L 2 amino 6 oxopimelate + CoA  (unknownCompartment2)
   Genes: 644042.15.peg.1946_org2

342. diacylglycerol kinase (n-C12:0)
   1,2-Diacyl-sn-glycerol (didodecanoyl, n-C12:0) + ATP → ADP + H+ + 1,2-didodecanoyl-sn-glycerol 3-phosphate  (unknownCompartment2)
   Genes: 644042.15.peg.1701_org2

343. diacylglycerol kinase (n-C14:0)
   1,2-Diacyl-sn-glycerol (ditetradecanoyl, n-C14:0) + ATP → ADP + H+ + 1,2-ditetradecanoyl-sn-glycerol 3-phosphate  (unknownCompartment2)
   Genes: 644042.15.peg.1701_org2

344. diacylglycerol kinase (n-C14:1)
   1,2-Diacyl-sn-glycerol (ditetradec-7-enoyl, n-C14:1) + ATP → ADP + H+ + 1,2-ditetradec-7-enoyl-sn-glycerol 3-phosphate  (unknownCompartment2)
   Genes: 644042.15.peg.1701_org2

345. diacylglycerol kinase (n-C16:0)
   1,2-Diacyl-sn-glycerol (dihexadecanoyl, n-C16:0) + ATP → ADP + H+ + 1,2-dihexadecanoyl-sn-glycerol 3-phosphate  (unknownCompartment2)
   Genes: 644042.15.peg.1701_org2

346. diacylglycerol kinase (n-C16:1)
   1,2-Diacyl-sn-glycerol (dihexadec-9-enoyl, n-C16:1) + ATP → ADP + H+ + 1,2-dihexadec-9-enoyl-sn-glycerol 3-phosphate  (unknownCompartment2)
   Genes: 644042.15.peg.1701_org2

347. diacylglycerol kinase (n-C18:1)
   1,2-Diacyl-sn-glycerol (dioctadec-11-enoyl, n-C18:1) + ATP → ADP + H+ + 1,2-dioctadec-11-enoyl-sn-glycerol 3-phosphate  (unknownCompartment2)
   Genes: 644042.15.peg.1701_org2

348. Glycerophosphodiester Phosphodiesterase (Glycerophosphocholine)
   sn-Glycero-3-phosphocholine + H2O → Choline + Glycerol 3-phosphate + H+  (unknownCompartment2)
   Genes: 644042.15.peg.1355_org2 or 644042.15.peg.2013_org2 or 644042.15.peg.1146_org2 or 644042.15.peg.2139_org2 or 644042.15.peg.2140_org2

349. anteisopentadecanoyl-Diacylglycerol kinase
   1,2-Dianteisopentadecanoyl-sn-glycerol + ATP → ADP + H+ + 1,2-dianteisopentadecanoyl-sn-glycerol 3-phosphate (12-methyl-tetradecanoyl, anteiso-C15)  (unknownCompartment2)
   Genes: 644042.15.peg.1701_org2

350. isohexadecanoyl-Diacylglycerol kinase
   1,2-Diisohexadecanoyl-sn-glycerol + ATP → ADP + H+ + 1,2-diisohexadecanoyl-sn-glycerol 3-phosphate (14-methyl-pentadecanoyl, iso-C16)  (unknownCompartment2)
   Genes: 644042.15.peg.1701_org2

351. isopentadecanoyl-Diacylglycerol kinase
   1,2-Diisopentadecanoyl-sn-glycerol + ATP → ADP + H+ + 1,2-diisopentadecanoyl-sn-glycerol 3-phosphate (13-methyl-tetradecanoyl, iso-C15)  (unknownCompartment2)
   Genes: 644042.15.peg.1701_org2

352. isotetradecanoyl-Diacylglycerol kinase
   1,2-Diisotetradecanoyl-sn-glycerol + ATP → ADP + H+ + 1,2-diisotetradecanoyl-sn-glycerol 3-phosphate (12-methyl-tridecanoyl, iso-C14)  (unknownCompartment2)
   Genes: 644042.15.peg.1701_org2

353. Lysophospholipase L1 (2-acylglycerophosphoethanolamine, n-C12:0)
   1-Acyl-sn-glycero-3-phosphoethanolamine (n-C12:0) + H2O → laurate + sn-Glycero-3-phosphoethanolamine + H+  (unknownCompartment2)
   Genes: 644042.15.peg.2443_org2

354. Glycerophosphodiester phosphodiesterase (Glycerophosphoethanolamine)
   sn-Glycero-3-phosphoethanolamine + H2O → etha + Glycerol 3-phosphate + H+  (unknownCompartment2)
   Genes: 644042.15.peg.1355_org2 or 644042.15.peg.2013_org2 or 644042.15.peg.1146_org2 or 644042.15.peg.2139_org2 or 644042.15.peg.2140_org2

355. Lysophospholipase L1 (2-acylglycerophosphoethanolamine, n-C14:0)
   1-Acyl-sn-glycero-3-phosphoethanolamine (n-C14:0) + H2O → sn-Glycero-3-phosphoethanolamine + H+ + tetradecanoate (n-C14:0)  (unknownCompartment2)
   Genes: 644042.15.peg.2443_org2

356. Lysophospholipase L1 (2-acylglycerophosphoethanolamine, n-C14:1)
   1-Acyl-sn-glycero-3-phosphoethanolamine (n-C14:1) + H2O → sn-Glycero-3-phosphoethanolamine + H+ + tetradecenoate (n-C14:1)  (unknownCompartment2)
   Genes: 644042.15.peg.2443_org2

357. Lysophospholipase L1 (2-acylglycerophosphoethanolamine, n-C16:0)
   1-Acyl-sn-glycero-3-phosphoethanolamine (n-C16:0) + H2O → sn-Glycero-3-phosphoethanolamine + H+ + Hexadecanoate (n-C16:0)  (unknownCompartment2)
   Genes: 644042.15.peg.2443_org2

358. Lysophospholipase L1 (2-acylglycerophosphoethanolamine, n-C16:1)
   1-Acyl-sn-glycero-3-phosphoethanolamine (n-C16:1) + H2O → sn-Glycero-3-phosphoethanolamine + H+ + Hexadecenoate (n-C16:1)  (unknownCompartment2)
   Genes: 644042.15.peg.2443_org2

359. Lysophospholipase L1 (2-acylglycerophosphoethanolamine, n-C18:0)
   1-Acyl-sn-glycero-3-phosphoethanolamine (n-C18:0) + H2O → sn-Glycero-3-phosphoethanolamine + H+ + octadecanoate (n-C18:0)  (unknownCompartment2)
   Genes: 644042.15.peg.2443_org2

360. Lysophospholipase L1 (2-acylglycerophosphoethanolamine, n-C18:1)
   1-Acyl-sn-glycero-3-phosphoethanolamine (n-C18:1) + H2O → sn-Glycero-3-phosphoethanolamine + H+ + octadecenoate (n-C18:1)  (unknownCompartment2)
   Genes: 644042.15.peg.2443_org2

361. Lysophospholipase L1 (2-acylglycerophosphoglycerol, n-C12:0)
   1-Acyl-sn-glycero-3-phosphoglycerol (n-C12:0) + H2O → laurate + Glycerophosphoglycerol + H+  (unknownCompartment2)
   Genes: 644042.15.peg.2443_org2

362. Glycerophosphodiester phosphodiesterase (Glycerophosphoglycerol)
   Glycerophosphoglycerol + H2O → Glycerol 3-phosphate + Glycerol + H+  (unknownCompartment2)
   Genes: 644042.15.peg.1355_org2 or 644042.15.peg.2013_org2 or 644042.15.peg.1146_org2 or 644042.15.peg.2139_org2 or 644042.15.peg.2140_org2

363. Lysophospholipase L1 (2-acylglycerophosphoglycerol, n-C14:0)
   1-Acyl-sn-glycero-3-phosphoglycerol (n-C14:0) + H2O → Glycerophosphoglycerol + H+ + tetradecanoate (n-C14:0)  (unknownCompartment2)
   Genes: 644042.15.peg.2443_org2

364. Lysophospholipase L1 (2-acylglycerophosphoglycerol, n-C14:1)
   1-Acyl-sn-glycero-3-phosphoglycerol (n-C14:1) + H2O → Glycerophosphoglycerol + H+ + tetradecenoate (n-C14:1)  (unknownCompartment2)
   Genes: 644042.15.peg.2443_org2

365. Lysophospholipase L1 (2-acylglycerophosphoglycerol, n-C16:0)
   1-Acyl-sn-glycero-3-phosphoglycerol (n-C16:0) + H2O → Glycerophosphoglycerol + H+ + Hexadecanoate (n-C16:0)  (unknownCompartment2)
   Genes: 644042.15.peg.2443_org2

366. Lysophospholipase L1 (2-acylglycerophosphoglycerol, n-C16:1)
   1-Acyl-sn-glycero-3-phosphoglycerol (n-C16:1) + H2O → Glycerophosphoglycerol + H+ + Hexadecenoate (n-C16:1)  (unknownCompartment2)
   Genes: 644042.15.peg.2443_org2

367. Lysophospholipase L1 (2-acylglycerophosphoglycerol, n-C18:0)
   1-Acyl-sn-glycero-3-phosphoglycerol (n-C18:0) + H2O → Glycerophosphoglycerol + H+ + octadecanoate (n-C18:0)  (unknownCompartment2)
   Genes: 644042.15.peg.2443_org2

368. Lysophospholipase L1 (2-acylglycerophosphoglycerol, n-C18:1)
   1-Acyl-sn-glycero-3-phosphoglycerol (n-C18:1) + H2O → Glycerophosphoglycerol + H+ + octadecenoate (n-C18:1)  (unknownCompartment2)
   Genes: 644042.15.peg.2443_org2

369. Lysophospholipase L2 (2-acylglycerophosphotidate, n-C12:0)
   2-dodecanoyl-sn-glycerol 3-phosphate + H2O → laurate + Glycerol 3-phosphate + 2 H+  (unknownCompartment2)
   Genes: 644042.15.peg.2443_org2

370. Lysophospholipase L2 (2-acylglycerophosphotidate, n-C14:0)
   2-tetradecanoyl-sn-glycerol 3-phosphate + H2O → Glycerol 3-phosphate + 2 H+ + tetradecanoate (n-C14:0)  (unknownCompartment2)
   Genes: 644042.15.peg.2443_org2

371. Lysophospholipase L2 (2-acylglycerophosphotidate, n-C14:1)
   2-tetradec-7-enoyl-sn-glycerol 3-phosphate + H2O → Glycerol 3-phosphate + 2 H+ + tetradecenoate (n-C14:1)  (unknownCompartment2)
   Genes: 644042.15.peg.2443_org2

372. Lysophospholipase L2 (2-acylglycerophosphotidate, n-C16:0)
   2-hexadecanoyl-sn-glycerol 3-phosphate + H2O → Glycerol 3-phosphate + 2 H+ + Hexadecanoate (n-C16:0)  (unknownCompartment2)
   Genes: 644042.15.peg.2443_org2

373. Lysophospholipase L2 (2-acylglycerophosphotidate, n-C16:1)
   2-hexadec-9-enoyl-sn-glycerol 3-phosphate + H2O → Glycerol 3-phosphate + 2 H+ + Hexadecenoate (n-C16:1)  (unknownCompartment2)
   Genes: 644042.15.peg.2443_org2

374. Lysophospholipase L2 (2-acylglycerophosphotidate, n-C18:0)
   2-octadecanoyl-sn-glycerol 3-phosphate + H2O → Glycerol 3-phosphate + 2 H+ + octadecanoate (n-C18:0)  (unknownCompartment2)
   Genes: 644042.15.peg.2443_org2

375. Lysophospholipase L2 (2-acylglycerophosphotidate, n-C18:1)
   2-octadec-11-enoyl-sn-glycerol 3-phosphate + H2O → Glycerol 3-phosphate + 2 H+ + octadecenoate (n-C18:1)  (unknownCompartment2)
   Genes: 644042.15.peg.2443_org2

376. Lysophospholipase L2 (2-acylglycerophosphoethanolamine, n-C12:0)
   2-Acyl-sn-glycero-3-phosphoethanolamine (n-C12:0) + H2O → laurate + sn-Glycero-3-phosphoethanolamine + H+  (unknownCompartment2)
   Genes: 644042.15.peg.2443_org2

377. Lysophospholipase L2 (2-acylglycerophosphoethanolamine, n-C14:0)
   2-Acyl-sn-glycero-3-phosphoethanolamine (n-C14:0) + H2O → sn-Glycero-3-phosphoethanolamine + H+ + tetradecanoate (n-C14:0)  (unknownCompartment2)
   Genes: 644042.15.peg.2443_org2

378. Lysophospholipase L2 (2-acylglycerophosphoethanolamine, n-C14:1)
   2-Acyl-sn-glycero-3-phosphoethanolamine (n-C14:1) + H2O → sn-Glycero-3-phosphoethanolamine + H+ + tetradecenoate (n-C14:1)  (unknownCompartment2)
   Genes: 644042.15.peg.2443_org2

379. Lysophospholipase L2 (2-acylglycerophosphoethanolamine, n-C16:0)
   2-Acyl-sn-glycero-3-phosphoethanolamine (n-C16:0) + H2O → sn-Glycero-3-phosphoethanolamine + H+ + Hexadecanoate (n-C16:0)  (unknownCompartment2)
   Genes: 644042.15.peg.2443_org2

380. Lysophospholipase L2 (2-acylglycerophosphoethanolamine, n-C16:1)
   2-Acyl-sn-glycero-3-phosphoethanolamine (n-C16:1) + H2O → sn-Glycero-3-phosphoethanolamine + H+ + Hexadecenoate (n-C16:1)  (unknownCompartment2)
   Genes: 644042.15.peg.2443_org2

381. Lysophospholipase L2 (2-acylglycerophosphoethanolamine, n-C18:0)
   2-Acyl-sn-glycero-3-phosphoethanolamine (n-C18:0) + H2O → sn-Glycero-3-phosphoethanolamine + H+ + octadecanoate (n-C18:0)  (unknownCompartment2)
   Genes: 644042.15.peg.2443_org2

382. Lysophospholipase L2 (2-acylglycerophosphoethanolamine, n-C18:1)
   2-Acyl-sn-glycero-3-phosphoethanolamine (n-C18:1) + H2O → sn-Glycero-3-phosphoethanolamine + H+ + octadecenoate (n-C18:1)  (unknownCompartment2)
   Genes: 644042.15.peg.2443_org2

383. Lysophospholipase L2 (2-acylglycerophosphoglycerol, n-C12:0)
   2-Acyl-sn-glycero-3-phosphoglycerol (n-C12:0) + H2O → laurate + Glycerophosphoglycerol + H+  (unknownCompartment2)
   Genes: 644042.15.peg.2443_org2

384. Lysophospholipase L2 (2-acylglycerophosphoglycerol, n-C14:0)
   2-Acyl-sn-glycero-3-phosphoglycerol (n-C14:0) + H2O → Glycerophosphoglycerol + H+ + tetradecanoate (n-C14:0)  (unknownCompartment2)
   Genes: 644042.15.peg.2443_org2

385. Lysophospholipase L2 (2-acylglycerophosphoglycerol, n-C14:1)
   2-Acyl-sn-glycero-3-phosphoglycerol (n-C14:1) + H2O → Glycerophosphoglycerol + H+ + tetradecenoate (n-C14:1)  (unknownCompartment2)
   Genes: 644042.15.peg.2443_org2

386. Lysophospholipase L2 (2-acylglycerophosphoglycerol, n-C16:0)
   2-Acyl-sn-glycero-3-phosphoglycerol (n-C16:0) + H2O → Glycerophosphoglycerol + H+ + Hexadecanoate (n-C16:0)  (unknownCompartment2)
   Genes: 644042.15.peg.2443_org2

387. Lysophospholipase L2 (2-acylglycerophosphoglycerol, n-C16:1)
   2-Acyl-sn-glycero-3-phosphoglycerol (n-C16:1) + H2O → Glycerophosphoglycerol + H+ + Hexadecenoate (n-C16:1)  (unknownCompartment2)
   Genes: 644042.15.peg.2443_org2

388. Lysophospholipase L2 (2-acylglycerophosphoglycerol, n-C18:0)
   2-Acyl-sn-glycero-3-phosphoglycerol (n-C18:0) + H2O → Glycerophosphoglycerol + H+ + octadecanoate (n-C18:0)  (unknownCompartment2)
   Genes: 644042.15.peg.2443_org2

389. Lysophospholipase L2 (2-acylglycerophosphoglycerol, n-C18:1)
   2-Acyl-sn-glycero-3-phosphoglycerol (n-C18:1) + H2O → Glycerophosphoglycerol + H+ + octadecenoate (n-C18:1)  (unknownCompartment2)
   Genes: 644042.15.peg.2443_org2